One subsystem of AGORA2 Escherichia coli str K 12 substr MDS42, a genome-scale metabolic model of Escherichia coli str K 12 substr MDS42, version 2.01: 27 reactions and 17 genes.

- 2-Octaprenyl-3-methyl-6-methoxy-1,4-benzoquinone + Nicotinamide adenine dinucleotide phosphate - reduced + O2 -> Water + Nicotinamide adenine dinucleotide phosphate + 2-Octaprenyl-3-methyl-5-hydroxy-6-methoxy-1,4-benzoquinone in the cytosol. oxidoreductase (EC 1.14.13.-), encoded by 1110693.3.527_16.peg.
- S-Adenosyl-L-methionine + 2-Octaprenyl-3-methyl-5-hydroxy-6-methoxy-1,4-benzoquinone <-> S-Adenosyl-L-homocysteine + Ubiquinone-8 in the cytosol. 3-demethylubiquinone-9 3-o-methyltransferase (EC 2.1.1.64), encoded by 1110693.3.1787_11.peg or 1110693.3.1787_11.peg.
- S-Adenosyl-L-homocysteine + Menaquinol 7 + Nicotinamide adenine dinucleotide phosphate -> 2-Demethylmenaquinone 7 + S-Adenosyl-L-methionine + Nicotinamide adenine dinucleotide phosphate - reduced in the cytosol. S-adenosylmethione,2-demthylmenaquinone methyltransferase (menaquinone 7), no gene assigned.
- 2-Demethylmenaquinone 7 + Carbon dioxide + Nicotinamide adenine dinucleotide - reduced + Diphosphate -> 1,4-Dihydroxy-2-naphthoate + all-trans-Heptaprenyl diphosphate + Nicotinamide adenine dinucleotide in the cytosol. 1,4-dihydroxy-2-naphthoate polyprenyltransferase (EC 2.5.1.74), no gene assigned.
- 1,4-Dihydroxy-2-naphthoate + all-trans-Octaprenyl diphosphate -> 2-Demethylmenaquinone 8 + Carbon dioxide + proton + Diphosphate in the cytosol. 1,4-dihydroxy-2-naphthoate octaprenyltransferase, encoded by 1110693.3.3360.peg.
- 2-Demethylmenaquinone 8 + S-Adenosyl-L-methionine <-> S-Adenosyl-L-homocysteine + proton + Menaquinone 8 in the cytosol. S-adenosylmethione:2-demthylmenaquinone methyltransferase (menaquinone 8), encoded by 1110693.3.3259.peg.
- 1,4-Dihydroxy-2-naphthoate + proton + all-trans-Octaprenyl diphosphate -> 2-Demethylmenaquinol 8 + Carbon dioxide + Diphosphate in the cytosol. 1,4-dihydroxy-2-naphthoate octaprenyltransferase (EC 2.5.1.74), no gene assigned.
- 2-Demethylmenaquinol 8 + S-Adenosyl-L-methionine -> S-Adenosyl-L-homocysteine + proton + Menaquinol 8 in the cytosol. S-adenosylmethione:2-demthylmenaquinole methyltransferase (menaquinone 8) (EC 2.1.1.163), no gene assigned.
- 2-Octaprenyl-3-methyl-5-hydroxy-6-methoxy-1,4-benzoquinol + S-Adenosyl-L-methionine -> S-Adenosyl-L-homocysteine + proton + Ubiquinol-8 in the cytosol. 3-Dimethylubiquinonol 3-methyltransferase (EC 2.1.1.64), no gene assigned.
- 2-Octaprenyl-6-hydroxyphenol + S-Adenosyl-L-methionine -> 2-Octaprenyl-6-methoxyphenol + S-Adenosyl-L-homocysteine + proton in the cytosol. 2-octaprenyl-6-hydroxyphenol methylase (EC 2.1.1.222, 2.1.1.64), encoded by 1110693.3.1787_11.peg or 1110693.3.1787_11.peg.
- 2-Octaprenyl-6-methoxyphenol + O2 -> 2-Octaprenyl-6-methoxy-1,4-benzoquinone + Water in the cytosol. 2-octaprenyl-6-methoxyphenol hydroxylase (EC 1.14.13.-), encoded by 1110693.3.2394.peg.
- 2-Octaprenyl-6-methoxyphenol + 2 ATP + 3 Water + Nicotinamide adenine dinucleotide -> 2-Octaprenyl-6-methoxy-1,4-benzoquinol + 2 ADP + 3 proton + Nicotinamide adenine dinucleotide - reduced + 2 hydrogenphosphate in the cytosol. 2-octaprenyl-6-methoxyphenol hydroxylase (anaerobic) (EC 1.14.13.-), no gene assigned.
- 2-Octaprenyl-6-methoxy-1,4-benzoquinol + S-Adenosyl-L-methionine -> 2-Octaprenyl-3-methyl-6-methoxy- 1,4-benzoquinol + S-Adenosyl-L-homocysteine + proton in the cytosol. 2-Octaprenyl-6-methoxy-benzoquinol methylase (EC 2.1.1.201), no gene assigned.
- 2-Octaprenyl-3-methyl-6-methoxy- 1,4-benzoquinol + 2 ATP + 3 Water + Nicotinamide adenine dinucleotide -> 2-Octaprenyl-3-methyl-5-hydroxy-6-methoxy-1,4-benzoquinol + 2 ADP + 3 proton + Nicotinamide adenine dinucleotide - reduced + 2 hydrogenphosphate in the cytosol. 2-Octaprenyl-3-methyl-6-methoxy-1,4-benzoquinol hydroxylase (anaerobic) (EC 1.14.13.-), no gene assigned.
- chorismate -> 4-hydroxybenzoate + Pyruvate in the cytosol. Chorismate pyruvate lyase (EC 4.1.3.40), encoded by 1110693.3.3469_1.peg.
- 4-hydroxybenzoate + all-trans-Octaprenyl diphosphate -> 3-Octaprenyl-4-hydroxybenzoate + Diphosphate in the cytosol. Hydroxybenzoate octaprenyltransferase (EC 2.5.1.39), encoded by 1110693.3.3470_4.peg.
- 3-Octaprenyl-4-hydroxybenzoate + proton -> 2-Octaprenylphenol + Carbon dioxide in the cytosol. Octaprenyl-hydroxybenzoate decarboxylase (EC 4.1.1.-), encoded by 1110693.3.3267_6.peg.
- 2-Octaprenylphenol + 2 ATP + 3 Water + Nicotinamide adenine dinucleotide -> 2-Octaprenyl-6-hydroxyphenol + 2 ADP + 3 proton + Nicotinamide adenine dinucleotide - reduced + 2 hydrogenphosphate in the cytosol. 2-Octaprenylphenol hydroxylase (anaerobic), no gene assigned.
- 2-Oxoglutarate + proton + Isochorismate <-> 2-Succinyl-6-hydroxy-2,4-cyclohexadiene-1-carboxylate + Carbon dioxide + Pyruvate in the cytosol. 2 succinyl 6 hydroxy 2 4 cyclohexadiene 1 carboxylate synthase (EC 4.2.99.20, 2.2.1.9), no gene assigned.
- 2-Succinyl-6-hydroxy-2,4-cyclohexadiene-1-carboxylate -> Water + o-Succinylbenzoate in the cytosol. O-succinylbenzoate-CoA synthase (EC 4.2.1.-), encoded by 1110693.3.1819.peg.
- ATP + Coenzyme A + o-Succinylbenzoate -> AMP + Diphosphate + O-Succinylbenzoyl-CoA in the cytosol. o-succinylbenzoate-CoA ligase (EC 6.2.1.26), encoded by 1110693.3.1818.peg.
- proton + O-Succinylbenzoyl-CoA -> 1,4-Dihydroxy-2-naphthoyl-CoA + Water in the cytosol. 1,4-dihydroxy-2-naphthoyl-CoA synthase, encoded by ECMDS42_RS09395.
- 1,4-Dihydroxy-2-naphthoyl-CoA + Water -> Coenzyme A + 1,4-Dihydroxy-2-naphthoate + proton in the cytosol. 1,4-dihydroxy-2-naphthoyl-CoA hydrolase, encoded by 1110693.3.1353.peg.
- O-Succinylbenzoyl-CoA -> Coenzyme A + 1,4-Dihydroxy-2-naphthoate in the cytosol. naphthoate synthase (EC 4.1.3.36), encoded by 1110693.3.1820.peg.
- chorismate <-> Isochorismate in the cytosol. isochorismate synthase (EC 5.4.99.6), encoded by 1110693.3.455.peg or 1110693.3.1823.peg.
- 2-Oxoglutarate + proton + Isochorismate -> 2-Succinyl-5-enolpyruvyl-6-hydroxy-3-cyclohexene-1-carboxylate + Carbon dioxide in the cytosol. 2-succinyl-5-enolpyruvyl-6-hydroxy-3-cyclohexene-1-carboxylic-acid synthase (EC 2.2.1.9), encoded by 1110693.3.1822.peg.
- 2-Succinyl-5-enolpyruvyl-6-hydroxy-3-cyclohexene-1-carboxylate -> 2-Succinyl-6-hydroxy-2,4-cyclohexadiene-1-carboxylate + Pyruvate in the cytosol. 2-succinyl-6-hydroxy-2,4-cyclohexadiene-1-carboxylate synthase (EC 4.2.99.20), encoded by 1110693.3.1821.peg.

Genes: 1110693.3.527_16.peg, 1110693.3.2394.peg, 1110693.3.3259.peg, 1110693.3.3469_1.peg, 1110693.3.3360.peg, ECMDS42_RS09395, 1110693.3.1787_11.peg, 1110693.3.3470_4.peg, 1110693.3.455.peg, 1110693.3.1823.peg, 1110693.3.1353.peg, 1110693.3.1820.peg, 1110693.3.3267_6.peg, 1110693.3.1822.peg, 1110693.3.1821.peg, 1110693.3.1818.peg, 1110693.3.1819.peg

Subsystem: Ubiquinone and other terpenoid-quinone biosynthesis